A KEGG organism pathway
Organism: Enterobacter sp. Crenshaw (Prokaryotes > Bacteria > Enterobacteria > Enterobacter)
Genes are placed on KEGG's reference pathway by orthology. The organism may not use every step.
Only part of this genome's gene assignments is listed here.

## Reaction sequence 1 (genes listed for only part of it)
(1) 5-Phospho-alpha-D-ribose 1-diphosphate + L-Glutamine => 5-Phosphoribosylamine. 5-Phosphoribosylamine + Diphosphate + L-Glutamate <=> L-Glutamine + 5-Phospho-alpha-D-ribose 1-diphosphate + H2O (R01072, EC 2.4.2.14). Catalysed by amidophosphoribosyltransferase: purF (NWV12_15490).
(2) 5-Phosphoribosylamine => 5'-Phosphoribosylglycinamide. Reaction R04144.
(3) 5'-Phosphoribosylglycinamide => 5'-Phosphoribosyl-N-formylglycinamide. 10-Formyltetrahydrofolate + 5'-Phosphoribosylglycinamide <=> Tetrahydrofolate + 5'-Phosphoribosyl-N-formylglycinamide (R04325, EC 2.1.2.2). Catalysed by phosphoribosylglycinamide formyltransferase 1: purN (NWV12_16190).
(4) 5'-Phosphoribosyl-N-formylglycinamide => 2-(Formamido)-N1-(5'-phosphoribosyl)acetamidine. ATP + 5'-Phosphoribosyl-N-formylglycinamide + L-Glutamine + H2O <=> ADP + Orthophosphate + 2-(Formamido)-N1-(5'-phosphoribosyl)acetamidine + L-Glutamate (R04463, EC 6.3.5.3). Catalysed by phosphoribosylformylglycinamidine synthase: purL (NWV12_16520).
(5) 2-(Formamido)-N1-(5'-phosphoribosyl)acetamidine => Aminoimidazole ribotide. ATP + 2-(Formamido)-N1-(5'-phosphoribosyl)acetamidine <=> ADP + Orthophosphate + Aminoimidazole ribotide (R04208, EC 6.3.3.1). Catalysed by phosphoribosylformylglycinamidine cyclo-ligase: purM (NWV12_16185).
(6) Aminoimidazole ribotide => 5-Carboxyamino-1-(5-phospho-D-ribosyl)imidazole. ATP + Aminoimidazole ribotide + HCO3- <=> ADP + Orthophosphate + 5-Carboxyamino-1-(5-phospho-D-ribosyl)imidazole (R07404, EC 6.3.4.18). Catalysed by 5-(carboxyamino)imidazole ribonucleotide synthase: purK (NWV12_05075).
(7) 5-Carboxyamino-1-(5-phospho-D-ribosyl)imidazole <=> 1-(5-Phospho-D-ribosyl)-5-amino-4-imidazolecarboxylate. Reaction R07405.
(8) 1-(5-Phospho-D-ribosyl)-5-amino-4-imidazolecarboxylate <=> 1-(5'-Phosphoribosyl)-5-amino-4-(N-succinocarboxamide)-imidazole. Reaction R04591.
(9) 1-(5'-Phosphoribosyl)-5-amino-4-(N-succinocarboxamide)-imidazole <=> 1-(5'-Phosphoribosyl)-5-amino-4-imidazolecarboxamide. 1-(5'-Phosphoribosyl)-5-amino-4-(N-succinocarboxamide)-imidazole <=> Fumarate + 1-(5'-Phosphoribosyl)-5-amino-4-imidazolecarboxamide (R04559, EC 4.3.2.2). Catalysed by adenylosuccinate lyase: purB (NWV12_08285).
(10) 1-(5'-Phosphoribosyl)-5-amino-4-imidazolecarboxamide => 1-(5'-Phosphoribosyl)-5-formamido-4-imidazolecarboxamide. 10-Formyltetrahydrofolate + 1-(5'-Phosphoribosyl)-5-amino-4-imidazolecarboxamide <=> Tetrahydrofolate + 1-(5'-Phosphoribosyl)-5-formamido-4-imidazolecarboxamide (R04560, EC 2.1.2.3). Catalysed by phosphoribosylaminoimidazolecarboxamide formyltransferase / IMP cyclohydrolase: purH (NWV12_01085).
(11) 1-(5'-Phosphoribosyl)-5-formamido-4-imidazolecarboxamide <=> IMP. IMP + H2O <=> 1-(5'-Phosphoribosyl)-5-formamido-4-imidazolecarboxamide (R01127, EC 3.5.4.10). Catalysed by phosphoribosylaminoimidazolecarboxamide formyltransferase / IMP cyclohydrolase: purH.

## Reaction sequence 2 (genes listed for only part of it)
(1) IMP => N6-(1,2-Dicarboxyethyl)-AMP. Reaction R01135.
(2) N6-(1,2-Dicarboxyethyl)-AMP => AMP. N6-(1,2-Dicarboxyethyl)-AMP <=> Fumarate + AMP (R01083, EC 4.3.2.2). Catalysed by adenylosuccinate lyase: purB.
(3) AMP <=> ADP. Reaction R00127 or R00333.
(4) ADP <=> ATP. ATP + NDP <=> ADP + Nucleoside triphosphate (R00331, EC 2.7.4.6). Catalysed by nucleoside-diphosphate kinase: ndk (NWV12_16370).

## Reaction sequence 3
(1) ADP => dADP. dADP + Thioredoxin disulfide + H2O <=> Thioredoxin + ADP (R02017, EC 1.17.4.1). Catalysed by ribonucleoside-diphosphate reductase alpha chain: nrdA (NWV12_15170), nrdE (NWV12_17080).
(2) dADP <=> dATP. ATP + dADP <=> ADP + dATP (R01137, EC 2.7.4.6). Catalysed by nucleoside-diphosphate kinase: ndk.
(3) New starting compound: GDP => dGDP. dGDP + Thioredoxin disulfide + H2O <=> GDP + Thioredoxin (R02019, EC 1.17.4.1). Catalysed by ribonucleoside-diphosphate reductase alpha chain: nrdA, nrdE.
(4) dGDP <=> dGTP. ATP + dGDP <=> ADP + dGTP (R01857, EC 2.7.4.6). Catalysed by nucleoside-diphosphate kinase: ndk.
(5) New starting compound: CDP => dCDP. dCDP + Thioredoxin disulfide + H2O <=> Thioredoxin + CDP (R02024, EC 1.17.4.1). Catalysed by ribonucleoside-diphosphate reductase alpha chain: nrdA, nrdE.
(6) dCDP => dCTP. ATP + dCDP <=> ADP + dCTP (R02326, EC 2.7.4.6). Catalysed by nucleoside-diphosphate kinase: ndk.
(7) New starting compound: UDP => dUDP. dUDP + Thioredoxin disulfide + H2O <=> Thioredoxin + UDP (R02018, EC 1.17.4.1). Catalysed by ribonucleoside-diphosphate reductase alpha chain: nrdA, nrdE.
(8) dUDP => dUTP. ATP + dUDP <=> ADP + dUTP (R02331, EC 2.7.4.6). Catalysed by nucleoside-diphosphate kinase: ndk.

## Reaction sequence 4 (genes listed for only part of it)
(1) AMP => IMP. Reaction R00181.
(2) IMP => Inosine. IMP + H2O <=> Inosine + Orthophosphate (R01126, EC 3.1.3.5, 3.1.3.-). Catalysed by 5'-nucleotidase: nagD (NWV12_05910); 5'/3'-nucleotidase: surE (NWV12_17465); 5'-nucleotidase / UDP-sugar diphosphatase: ushA (NWV12_04990); GMP/IMP 5'-nucleotidase: yrfG (NWV12_20400).
(3) From the substrate of step 1: AMP => Adenosine. AMP + H2O <=> Adenosine + Orthophosphate (R00183, EC 3.1.3.5). Catalysed by 5'-nucleotidase: nagD; 5'/3'-nucleotidase: surE; 5'-nucleotidase / UDP-sugar diphosphatase: ushA.
(4) Adenosine => Inosine. Adenosine + H2O <=> Inosine + Ammonia (R01560, EC 3.5.4.4). Catalysed by adenosine deaminase: add (NWV12_09485).
(5) Inosine <=> Hypoxanthine. Inosine + Orthophosphate <=> Hypoxanthine + alpha-D-Ribose 1-phosphate (R01863, EC 2.4.2.1). Catalysed by purine-nucleoside phosphorylase: deoD (NWV12_02965); purine/pyrimidine-nucleoside phosphorylase: ppnP (NWV12_04480).
(6) Hypoxanthine => Xanthine. Reaction R01768 or R01769.
(7) Xanthine => Urate. Reaction R02103 or R02107.

## Reaction sequence 5 (genes listed for only part of it)
(1) GMP => Guanosine. GMP + H2O <=> Guanosine + Orthophosphate (R01227, EC 3.1.3.5, 3.1.3.-). Catalysed by 5'-nucleotidase: nagD; 5'/3'-nucleotidase: surE; 5'-nucleotidase / UDP-sugar diphosphatase: ushA; GMP/IMP 5'-nucleotidase: yrfG.
(2) Guanosine <=> Guanine. Guanosine + Orthophosphate <=> Guanine + alpha-D-Ribose 1-phosphate (R02147, EC 2.4.2.1). Catalysed by purine-nucleoside phosphorylase: deoD; purine/pyrimidine-nucleoside phosphorylase: ppnP.
(3) Guanine => Xanthine. Guanine + H2O <=> Xanthine + Ammonia (R01676, EC 3.5.4.3). Catalysed by guanine deaminase: guaD (NWV12_07545).
(4) Xanthine => Urate. Reaction R02103 or R02107.

## Further reactions
  Urate => 5-Hydroxyisourate. Urate + NADH + H+ + Oxygen <=> 5-Hydroxyisourate + NAD+ + H2O (R09514, EC 1.14.13.113). Catalysed by FAD-dependent urate hydroxylase: hpxO (NWV12_07530).
  5-Hydroxyisourate => 5-Hydroxy-2-oxo-4-ureido-2,5-dihydro-1H-imidazole-5-carboxylate. 5-Hydroxyisourate + H2O <=> 5-Hydroxy-2-oxo-4-ureido-2,5-dihydro-1H-imidazole-5-carboxylate (R06601, EC 3.5.2.17). Catalysed by 5-hydroxyisourate hydrolase: uraH (NWV12_00280), uraH (NWV12_07540).
  (S)-Allantoin <=> Allantoate. (S)-Allantoin + H2O <=> Allantoate (R02425, EC 3.5.2.5). Catalysed by allantoinase: puuE (NWV12_07565).
  GDP <=> GTP. ATP + GDP <=> ADP + GTP (R00330, EC 2.7.4.6). Catalysed by nucleoside-diphosphate kinase: ndk.
  D-Ribose 5-phosphate => 5-Phospho-alpha-D-ribose 1-diphosphate. ATP + D-Ribose 5-phosphate <=> AMP + 5-Phospho-alpha-D-ribose 1-diphosphate (R01049, EC 2.7.6.1). Catalysed by ribose-phosphate pyrophosphokinase: prs (NWV12_12900).
  1-(5'-Phosphoribosyl)-5-amino-4-imidazolecarboxamide <=> 5-Amino-4-imidazolecarboxyamide. 1-(5'-Phosphoribosyl)-5-amino-4-imidazolecarboxamide + Diphosphate <=> 5-Amino-4-imidazolecarboxyamide + 5-Phospho-alpha-D-ribose 1-diphosphate (R04378, EC 2.4.2.7). Catalysed by adenine phosphoribosyltransferase: apt (NWV12_04940).
  AMP => Adenine. AMP + H2O <=> Adenine + D-Ribose 5-phosphate (R00182, EC 3.2.2.4). Catalysed by pyrimidine/purine-5'-nucleotide nucleosidase: ppnN (NWV12_17640).
  Hypoxanthine => IMP. IMP + Diphosphate <=> Hypoxanthine + 5-Phospho-alpha-D-ribose 1-diphosphate (R01132, EC 2.4.2.8). Catalysed by hypoxanthine phosphoribosyltransferase: hpt (NWV12_03600).
  Adenine <=> Deoxyadenosine. Deoxyadenosine + Orthophosphate <=> Adenine + 2-Deoxy-D-ribose 1-phosphate (R02557, EC 2.4.2.1). Catalysed by purine-nucleoside phosphorylase: deoD.
  dAMP <=> Deoxyadenosine. dAMP + H2O <=> Deoxyadenosine + Orthophosphate (R02088, EC 3.1.3.5, 3.1.3.89). Catalysed by 5'-nucleotidase: nagD; 5'/3'-nucleotidase: surE; 5'-deoxynucleotidase: yfbR (NWV12_15345); 5'-nucleotidase / UDP-sugar diphosphatase: ushA.
  Deoxyadenosine => Deoxyinosine. Deoxyadenosine + H2O <=> Deoxyinosine + Ammonia (R02556, EC 3.5.4.4). Catalysed by adenosine deaminase: add.
  Deoxyinosine <=> Hypoxanthine. Deoxyinosine + Orthophosphate <=> Hypoxanthine + 2-Deoxy-D-ribose 1-phosphate (R02748, EC 2.4.2.1). Catalysed by purine-nucleoside phosphorylase: deoD.
  AMP <=> Adenine. AMP + Diphosphate <=> Adenine + 5-Phospho-alpha-D-ribose 1-diphosphate (R00190, EC 2.4.2.7). Catalysed by adenine phosphoribosyltransferase: apt.
  Adenosine <=> Adenine. Adenosine + Orthophosphate <=> Adenine + alpha-D-Ribose 1-phosphate (R01561, EC 2.4.2.1). Catalysed by purine-nucleoside phosphorylase: deoD; purine/pyrimidine-nucleoside phosphorylase: ppnP.
  Xanthine => Xanthosine 5'-phosphate. Xanthosine 5'-phosphate + Diphosphate <=> Xanthine + 5-Phospho-alpha-D-ribose 1-diphosphate (R02142, EC 2.4.2.22, 2.4.2.8). Catalysed by hypoxanthine phosphoribosyltransferase: hpt; xanthine phosphoribosyltransferase: gpt (NWV12_04120).
  Xanthosine 5'-phosphate => Xanthosine. Xanthosine 5'-phosphate + H2O <=> Xanthosine + Orthophosphate (R02719, EC 3.1.3.5). Catalysed by 5'-nucleotidase: nagD; 5'/3'-nucleotidase: surE; 5'-nucleotidase / UDP-sugar diphosphatase: ushA.
  Xanthosine <=> Xanthine. Xanthosine + Orthophosphate <=> Xanthine + alpha-D-Ribose 1-phosphate (R02297, EC 2.4.2.1). Catalysed by purine-nucleoside phosphorylase: deoD; purine/pyrimidine-nucleoside phosphorylase: ppnP.
  Urea => HCO3- + Ammonia. Urea + 2 H2O <=> HCO3- + 2 Ammonia (R13420, EC 3.5.1.5). Catalysed by urease subunit alpha: ureC (NWV12_18850).
  Oxamate => Oxalate + Ammonia. Oxamate + H2O <=> Oxalate + Ammonia (R11617, EC 3.5.1.126). Catalysed by oxamate amidohydrolase: hpxW (NWV12_07585).
  P1,P4-Bis(5'-adenosyl)tetraphosphate => ADP. P1,P4-Bis(5'-adenosyl)tetraphosphate + H2O <=> 2 ADP (R00125, EC 3.6.1.41). Catalysed by bis(5'-nucleosyl)-tetraphosphatase (symmetrical): apaH (NWV12_03215).
  ATP => AMP. ATP + H2O <=> AMP + Diphosphate (R00087, EC 3.6.1.9). Catalysed by nucleoside triphosphate diphosphatase: mazG (NWV12_17575).
  3',5'-Cyclic AMP => AMP. 3',5'-Cyclic AMP + H2O <=> AMP (R00191, EC 3.1.4.53). Catalysed by 3',5'-cyclic-AMP phosphodiesterase: cpdA (NWV12_18730).
  ATP => dATP. ATP + Formate <=> dATP + CO2 + H2O (R11634, EC 1.1.98.6). Catalysed by ribonucleoside-triphosphate reductase (formate): nrdD (NWV12_02305).
  Guanine => GMP. GMP + Diphosphate <=> Guanine + 5-Phospho-alpha-D-ribose 1-diphosphate (R01229, EC 2.4.2.22, 2.4.2.8). Catalysed by hypoxanthine phosphoribosyltransferase: hpt; xanthine phosphoribosyltransferase: gpt.
  dGMP <=> Deoxyguanosine. dGMP + H2O <=> Deoxyguanosine + Orthophosphate (R01968, EC 3.1.3.5, 3.1.3.89). Catalysed by 5'-nucleotidase: nagD; 5'/3'-nucleotidase: surE; 5'-deoxynucleotidase: yfbR; 5'-nucleotidase / UDP-sugar diphosphatase: ushA.
  N6-Succino-2-amino-2'-deoxyadenylate => dZMP. N6-Succino-2-amino-2'-deoxyadenylate <=> dZMP + Fumarate (R12851, EC 4.3.2.2). Catalysed by adenylosuccinate lyase: purB.
  dZDP => dZTP. dZDP + ATP <=> dZTP + ADP (R12853, EC 2.7.4.6). Catalysed by nucleoside-diphosphate kinase: ndk.
  Deoxyguanosine <=> Guanine. Deoxyguanosine + Orthophosphate <=> Guanine + 2-Deoxy-D-ribose 1-phosphate (R01969, EC 2.4.2.1). Catalysed by purine-nucleoside phosphorylase: deoD.
  GTP => GMP. GTP + H2O <=> GMP + Diphosphate (R00426, EC 3.6.1.9). Catalysed by nucleoside triphosphate diphosphatase: mazG.
  GTP => Guanosine 3'-diphosphate 5'-triphosphate. ATP + GTP <=> AMP + Guanosine 3'-diphosphate 5'-triphosphate (R00429, EC 2.7.6.5). Catalysed by GTP pyrophosphokinase: relA (NWV12_17580); GTP diphosphokinase / guanosine-3',5'-bis(diphosphate) 3'-diphosphatase: spoT (NWV12_00425).
  Guanosine 3'-diphosphate 5'-triphosphate <=> Guanosine 3',5'-bis(diphosphate). Guanosine 3'-diphosphate 5'-triphosphate + H2O <=> Guanosine 3',5'-bis(diphosphate) + Orthophosphate (R03409, EC 3.6.1.11, 3.6.1.40). Catalysed by exopolyphosphatase / guanosine-5'-triphosphate,3'-diphosphate pyrophosphatase: ppx (NWV12_16200), gppA (NWV12_21265).
  Guanosine 3',5'-bis(diphosphate) <=> GDP. Guanosine 3',5'-bis(diphosphate) + H2O <=> GDP + Diphosphate (R00336, EC 3.1.7.2). Catalysed by GTP diphosphokinase / guanosine-3',5'-bis(diphosphate) 3'-diphosphatase: spoT.
  GTP => dGTP. GTP + Formate <=> dGTP + CO2 + H2O (R11633, EC 1.1.98.6). Catalysed by ribonucleoside-triphosphate reductase (formate): nrdD.
  IDP <=> ITP. ATP + IDP <=> ADP + ITP (R00722, EC 2.7.4.6). Catalysed by nucleoside-diphosphate kinase: ndk.
  ITP => IMP. ITP + H2O <=> IMP + Diphosphate (R00720, EC 3.6.1.66, 3.6.1.8). Catalysed by nucleoside triphosphate diphosphatase: mazG.
  ADP-ribose => D-Ribose 5-phosphate. ADP-ribose + H2O <=> AMP + D-Ribose 5-phosphate (R01054, EC 3.6.1.13, 3.6.1.-). Catalysed by ADP-ribose diphosphatase: nudF (NWV12_18740); ADP compounds hydrolase: nudE (NWV12_20390).
  alpha-D-Ribose 1-phosphate <=> D-Ribose 5-phosphate (R01057, EC 5.4.2.2, 5.4.2.7). Catalysed by phosphoglucomutase: pgm (NWV12_05975); phosphopentomutase: deoB (NWV12_02960).
  dIDP <=> dITP. ATP + dIDP <=> ADP + dITP (R03530, EC 2.7.4.6). Catalysed by nucleoside-diphosphate kinase: ndk.
  3'-AMP => Adenosine. 3'-AMP + H2O <=> Adenosine + Orthophosphate (R01562, EC 3.1.3.6). Catalysed by 5'/3'-nucleotidase: surE.
  Guanosine 3'-phosphate => Guanosine. Guanosine 3'-phosphate + H2O <=> Guanosine + Orthophosphate (R02148, EC 3.1.3.6). Catalysed by 5'/3'-nucleotidase: surE.
  Sulfate => Adenylyl sulfate. ATP + Sulfate <=> Diphosphate + Adenylyl sulfate (R00529, EC 2.7.7.4). Catalysed by sulfate adenylyltransferase subunit 1: cysN (NWV12_17500); sulfate adenylyltransferase subunit 2: cysD (NWV12_17505).
  Adenylyl sulfate => 3'-Phosphoadenylyl sulfate. ATP + Adenylyl sulfate <=> ADP + 3'-Phosphoadenylyl sulfate (R00509, EC 2.7.1.25). Catalysed by adenylylsulfate kinase: cysC (NWV12_17495).

The pathway described above: Purine metabolism - Enterobacter sp. Crenshaw
KEGG pathway entc00230
Class: Metabolism > Nucleotide metabolism

## Modules complete in this genome
  De novo purine biosynthesis, PRPP + glutamine => IMP (M00048)
  Adenine ribonucleotide biosynthesis, IMP => ADP,ATP (M00049)
  PRPP biosynthesis, ribose-5P => PRPP (M00005)
